One subsystem of Roseburia intestinalis L1-82 (cgj-tang/MAMBO_MCMC_run), a genome-scale metabolic model of Roseburia intestinalis: 4 reactions and 5 genes.
The model file names no subsystems; reactions are grouped by the subsystem or pathway that their identifiers have in BiGG, VMH, KEGG or MetaCyc, so a group may be only a fragment of its pathway.

reaction | equation | compartment | EC | gene rule | PMID
aspartate kinase, irreversible | L-aspartate(1-) + ATP => 4-Phospho-L-aspartate + ADP | cytosol | - | 536231.5.peg.1427 [g126] | -
homoserine dehydrogenase (NADH) | L-homoserine + NAD+ <=> L-Aspartate 4-semialdehyde + H+ + NADH | cytosol | 1.1.1.3 | 536231.5.peg.46 [g362] | -
3-Phospho-D-glycerateNAD+ 2-oxidoreductase | 3-Phospho-D-glycerate + NAD+ <=> 3-phosphonatooxypyruvate(3-) + H+ + NADH | cytosol | 1.1.1.95 | 536231.5.peg.1667 [g496] or 536231.5.peg.197 [g497] | -
Threonine Aldolase | L-threonine <=> acetaldehyde + Glycine | cytosol | 4.1.2.5 | 536231.5.peg.747 [g596] | -

Subsystem: Glycine, serine, alanine, and threonine metabolism